# Cardiolipin Biosynthesis CL(20:2(11Z,14Z)/16:0/16:1(9Z)/20:2(11Z,14Z)) (SMP0220645, PW222338)

Organism: Homo sapiens
Category: Metabolite Pathway / Metabolic

## Description
Cardiolipin (CL) is an important component of the inner mitochondrial membrane where it constitutes about 20% of the total lipid composition. It is essential for the optimal function of numerous enzymes that are involved in mitochondrial energy metabolism (Wikipedia). Cardiolipin biosynthesis occurs mainly in the mitochondria, but there also exists an alternative synthesis route for CDP-diacylglycerol that takes place in the endoplasmic reticulum. This second route may supplement this pathway. All membrane-localized enzymes are coloured dark green in the image. First, dihydroxyacetone phosphate (or glycerone phosphate) from glycolysis is used by the cytosolic enzyme glycerol-3-phosphate dehydrogenase [NAD(+)] to synthesize sn-glycerol 3-phosphate. Second, the mitochondrial outer membrane enzyme glycerol-3-phosphate acyltransferase esterifies an acyl-group to the sn-1 position of sn-glycerol 3-phosphate to form 1-acyl-sn-glycerol 3-phosphate (lysophosphatidic acid or LPA). Third, the enzyme 1-acyl-sn-glycerol-3-phosphate acyltransferase converts LPA into phosphatidic acid (PA or 1,2-diacyl-sn-glycerol 3-phosphate) by esterifying an acyl-group to the sn-2 position of the glycerol backbone. PA is then transferred to the inner mitochondrial membrane to continue cardiolipin synthesis. Fourth, magnesium-dependent phosphatidate cytidylyltransferase catalyzes the conversion of PA into CDP-diacylglycerol. Fifth, CDP-diacylglycerol--glycerol-3-phosphate 3-phosphatidyltransferase synthesizes phosphatidylglycerophosphate (PGP). Sixth, phosphatidylglycerophosphatase and protein-tyrosine phosphatase dephosphorylates PGP to form phosphatidylglycerol (PG). Last, cardiolipin synthase catalyzes the synthesis of cardiolipin by transferring a phosphatidyl group from a second CDP-diacylglycerol to PG. It requires a divalent metal cation cofactor.

## Proteins
Glycerol-3-phosphate dehydrogenase [NAD(+)], cytoplasmic (GPD1, P21695); 1-Acyl-sn-glycerol-3-phosphate acyltransferase epsilon (AGPAT5, Q9NUQ2); Phosphatidate cytidylyltransferase 2 (CDS2, O95674); CDP-diacylglycerol--glycerol-3-phosphate 3-phosphatidyltransferase, mitochondrial (PGS1, Q32NB8); Phosphatidylglycerophosphatase and protein-tyrosine phosphatase 1 (PTPMT1, Q8WUK0); Cardiolipin synthase (CRLS1, Q9UJA2); Glycerol-3-phosphate acyltransferase

## Genes in the diagram
GPAM

## Metabolites
Coenzyme A; Cytidine monophosphate; Cytidine triphosphate; Dihydroxyacetone phosphate; Eicosadienoyl-CoA; Glycerol 3-phosphate; Hydrogen Ion; LysoPA(20:2(11Z,14Z)/0:0); NAD; NADH; PA(20:2(11Z,14Z)/16:0); PG(16:0/16:0); Phosphate; Pyrophosphate; Water

## Reactions among these elements
1. Dihydroxyacetone phosphate + NADH => Glycerol 3-phosphate + NAD; enzyme: Glycerol-3-phosphate dehydrogenase [NAD(+)], cytoplasmic (GPD1)
2. Eicosadienoyl-CoA + Glycerol 3-phosphate => Coenzyme A + LysoPA(20:2(11Z,14Z)/0:0); enzyme: Glycerol-3-phosphate acyltransferase (GPAM)

## References
PMID 16678169, PMID 21173190, PMID 22409430, PMID 18238778, PMID 16460752, PMID 24549054, PMID 7772607, PMID 14702039, PMID 17974005